One subsystem of reduced_model_S22 (LewisLabUCSD/iCHO3K), a genome-scale metabolic model of an organism or community that the file does not name: 9 reactions and 9 genes.

1. L-asparaginase (mitochondrial), EC 3.5.1.1, 3.5.1.38, 3.5.5.4
   l-asparagine + h2o => l-aspartate(1-) + ammonium  (mitochondrion)
   Genes: Asrgl1

2. aspartate transaminase, EC 2.6.1.1
   l-aspartate(1-) + 2-oxoglutarate <=> l-glutamate(1-) + oxaloacetate  (mitochondrion)
   Genes: Got2

3. D-aspartate oxidase, peroxisomal, EC 1.4.3.1, 1.4.3.15
   d-aspartate(1-) + h2o + o2 => hydrogen peroxide + ammonium + oxaloacetate  (peroxisome)
   Genes: Ddo

4. 2-Oxoglutaramate amidohydrolase, EC 3.5.1.111, 3.5.1.3
   h2o + 2-oxoglutaramate => ammonium + 2-oxoglutarate  (cytosol)
   Genes: Nit2

5. aspartate transaminase, EC 2.6.1.1
   l-aspartate(1-) + 2-oxoglutarate <=> l-glutamate(1-) + oxaloacetate  (cytosol)
   Genes: Got1 or Got1l1

6. GAUGE-R00270
   ammonium [cytosol] + 2-oxoglutarate [cytosol] <=> h2o [endoplasmic reticulum] + 4-oxoglutaramate [cytosol]
   Genes: Tat or Nit2

7. alanine racemase, EC 5.1.1.1
   l-alanine <=> d-alanine  (cytosol)
   Genes: Plpbp

8. L-asparaginase, EC 3.5.1.1, 3.5.1.38, 3.5.5.4
   l-asparagine + h2o => l-aspartate(1-) + ammonium  (cytosol)
   Genes: Asrgl1

9. asparagine synthase (glutamine-hydrolysing), EC 6.3.5.4
   l-aspartate(1-) + atp c10h12n5o13p3 + h2o + l-glutamine => amp c10h12n5o7p + H+ + diphosphate + l-asparagine + l-glutamate(1-)  (cytosol)
   Genes: Asns

Subsystem: ALANINE AND ASPARTATE METABOLISM